AGORA2 Staphylococcus aureus A8819: Urea cycle
Organism: Staphylococcus aureus A8819
6 reactions and 7 genes.

- Acetyl-CoA + L-glutamate => N-acetyl-L-glutamate(2-) + CoA + H+ in the cytosol. N-acetylglutamate synthase (EC 2.3.1.1), encoded by 553580.3.593_19_1.peg or 553580.3.593_19_1.peg.
- N(2)-acetyl-L-ornithine + H2O <=> Acetate + Ornithine in the cytosol. Acetylornithine deacetylase, reversible (EC 3.5.1.14, 3.5.1.16), encoded by 553580.3.595.peg or 553580.3.902_8.peg.
- Carbamoyl phosphate + Ornithine <=> L-citrulline + H+ + phosphate in the cytosol. ornithine carbamoyltransferase (EC 2.1.3.3), encoded by 553580.3.1930_21.peg or 553580.3.2245_21.peg.
- 2-acetamido-5-oxopentanoate + NADP+ + phosphate <=> N-acetyl-L-gamma-glutamyl phosphate(3-) + H+ + NADPH in the cytosol. N-acetyl-g-glutamyl-phosphate reductase (EC 1.2.1.38), encoded by 553580.3.592.peg.
- L-arginine + H2O => Ornithine + Urea in the cytosol. Arginase (EC 3.5.3.1), encoded by SMAG_RS15650.
- S-Adenosylmethioninamine + Putrescine => 5-Methylthioadenosine + H+ + Spermidine in the cytosol. Spermidine Synthase (EC 2.5.1.16), no gene assigned.